Cbuty.tcds.top4.gramPosN.cim8.manual (NoraBeier/cAAMsGEMs_of_SIHUMIx): Nucleotide Salvage Pathway
Organism: an organism or community that the file does not name
97 reactions and 73 genes.
The model file names no subsystems; reactions are grouped by the subsystem or pathway that their identifiers have in BiGG, VMH, KEGG or MetaCyc, so a group may be only a fragment of its pathway.

1. Adenylate kinase (ADK1), EC 2.7.4.3
   AMP + ATP ⇌ 2 ADP  (cytosol)
   Genes: lcl_CP040626_1_prot_QMW92553_1_3267

2. ATP amine hydrolysis (spontaneous) (ATPHs), EC 3.5.4.17, 3.5.4.18
   ATP + H2O + H+ → ITP + Ammonium  (cytosol)
   Genes: none (spontaneous)

3. Nucleoside-triphosphatase (ITP) (NTP10), EC 3.6.1.5
   H2O + ITP → H+ + IDP + Phosphate  (cytosol)
   Genes: lcl_CP040626_1_prot_QMW90420_1_1046

4. Nucleoside triphosphate pyrophosphorylase (itp) (NTPP9), EC 3.6.1.-, 3.6.1.8, 3.6.1.9
   H2O + ITP → H+ + IMP + Diphosphate  (cytosol)
   Genes: lcl_CP040626_1_prot_QMW92637_1_3352

5. Cytosine deaminase (CSND), EC 3.5.4.1
   Cytosine + H2O + H+ → Ammonium + Uracil  (cytosol)
   Genes: lcl_CP040626_1_prot_QMW89521_1_114

6. Deoxyuridine phosphorylase (DURIPP), EC 2.4.2.1, 2.4.2.2, 2.4.2.3, 2.4.2.4
   Deoxyuridine + Phosphate ⇌ 2-Deoxy-D-ribose 1-phosphate + Uracil  (cytosol)
   Genes: lcl_CP040626_1_prot_QMW91865_1_2558 or lcl_CP040626_1_prot_QMW92012_1_2707

7. Purine-nucleoside phosphorylase (Deoxyadenosine) (PUNP2), EC 2.4.2.1
   Deoxyadenosine + Phosphate ⇌ 2-Deoxy-D-ribose 1-phosphate + Adenine  (cytosol)
   Genes: lcl_CP040626_1_prot_QMW91865_1_2558 or lcl_CP040626_1_prot_QMW91969_1_2663

8. Purine-nucleoside phosphorylase (Deoxyguanosine) (PUNP4), EC 2.4.2.1, 2.4.2.4
   Deoxyguanosine + Phosphate ⇌ 2-Deoxy-D-ribose 1-phosphate + Guanine  (cytosol)
   Genes: lcl_CP040626_1_prot_QMW91865_1_2558 or lcl_CP040626_1_prot_QMW91969_1_2663

9. Purine-nucleoside phosphorylase (Deoxyinosine) (PUNP6), EC 2.4.2.1, 2.4.2.4
   Deoxyinosine + Phosphate ⇌ 2-Deoxy-D-ribose 1-phosphate + Hypoxanthine  (cytosol)
   Genes: lcl_CP040626_1_prot_QMW91865_1_2558 or lcl_CP040626_1_prot_QMW91969_1_2663

10. Thymidine phosphorylase (TMDPP), EC 2.4.2.2, 2.4.2.4
   Phosphate + Thymidine ⇌ 2-Deoxy-D-ribose 1-phosphate + Thymine  (cytosol)
   Genes: lcl_CP040626_1_prot_QMW92012_1_2707

11. Hypoxanthine dehydrogenase (HXAND), EC 1.17.1.4
   H2O + Hypoxanthine + NAD+ → H+ + NADH + Xanthine  (cytosol)
   Genes: lcl_CP040626_1_prot_QMW91204_1_1871 or lcl_CP040626_1_prot_QMW91216_1_1883 or lcl_CP040627_1_prot_QMW93174_1_3849 or lcl_CP040627_1_prot_QMW93177_1_3852 or (lcl_CP040627_1_prot_QMW93175_1_3850 and lcl_CP040627_1_prot_QMW93176_1_3851) or (lcl_CP040626_1_prot_QMW91203_1_1870 and lcl_CP040626_1_prot_QMW91204_1_1871 and lcl_CP040626_1_prot_QMW91205_1_1872)

12. Purine-nucleoside phosphorylase (Xanthosine) (PUNP7), EC 2.4.2.-, 2.4.2.1
   Phosphate + Xanthosine ⇌ Alpha-D-Ribose 1-phosphate + Xanthine  (cytosol)
   Genes: lcl_CP040626_1_prot_QMW91865_1_2558 or lcl_CP040626_1_prot_QMW91969_1_2663

13. Purine-nucleoside phosphorylase (Adenosine) (PUNP1), EC 2.4.2.1
   Adenosine + Phosphate ⇌ Adenine + Alpha-D-Ribose 1-phosphate  (cytosol)
   Genes: lcl_CP040626_1_prot_QMW91865_1_2558 or lcl_CP040626_1_prot_QMW91969_1_2663 or lcl_CP040626_1_prot_QMW92756_1_880

14. Adenine deaminase (ADD), EC 3.5.4.2
   Adenine + H2O + H+ → Hypoxanthine + Ammonium  (cytosol)
   Genes: lcl_CP040626_1_prot_QMW91843_1_2536

15. Hypoxanthine phosphoribosyltransferase (Hypoxanthine) (HXPRT), EC 2.4.2.8
   Hypoxanthine + 5-Phospho-alpha-D-ribose 1-diphosphate → IMP + Diphosphate  (cytosol)
   Genes: lcl_CP040626_1_prot_QMW90133_1_745 or lcl_CP040626_1_prot_QMW92627_1_3342

16. Purine-nucleoside phosphorylase (Inosine) (PUNP5), EC 2.4.2.1, 2.4.2.15
   Inosine + Phosphate ⇌ Hypoxanthine + Alpha-D-Ribose 1-phosphate  (cytosol)
   Genes: lcl_CP040626_1_prot_QMW91865_1_2558 or lcl_CP040626_1_prot_QMW91969_1_2663

17. Purine-nucleoside phosphorylase (Guanosine) (PUNP3), EC 2.4.2.1, 2.4.2.15
   Guanosine + Phosphate ⇌ Guanine + Alpha-D-Ribose 1-phosphate  (cytosol)
   Genes: lcl_CP040626_1_prot_QMW91865_1_2558 or lcl_CP040626_1_prot_QMW91969_1_2663

18. Guanine deaminase (GUAD), EC 3.5.4.3
   Guanine + H2O + H+ → Ammonium + Xanthine  (cytosol)
   Genes: lcl_CP040627_1_prot_QMW93185_1_3860

19. Xanthine dehydrogenase (XAND), EC 1.17.1.4
   H2O + NAD+ + Xanthine → H+ + NADH + Urate  (cytosol)
   Genes: lcl_CP040626_1_prot_QMW91216_1_1883 or lcl_CP040627_1_prot_QMW93177_1_3852 or (lcl_CP040627_1_prot_QMW93175_1_3850 and lcl_CP040627_1_prot_QMW93176_1_3851)

20. Xanthine phosphoribosyltransferase (XPPT), EC 2.4.2.22, 2.4.2.8
   5-Phospho-alpha-D-ribose 1-diphosphate + Xanthine → Diphosphate + Xanthosine 5'-phosphate  (cytosol)
   Genes: lcl_CP040626_1_prot_QMW91094_1_1743

21. 5'-nucleotidase (XMP) (NTD10), EC 3.1.3.5
   H2O + Xanthosine 5'-phosphate → Phosphate + Xanthosine  (cytosol)
   Genes: lcl_CP040626_1_prot_QMW90804_1_1443

22. Guanine phosphoribosyltransferase (GUAPRT), EC 2.4.2.22, 2.4.2.7, 2.4.2.8
   Guanine + 5-Phospho-alpha-D-ribose 1-diphosphate → GMP + Diphosphate  (cytosol)
   Genes: lcl_CP040626_1_prot_QMW90133_1_745 or lcl_CP040626_1_prot_QMW92627_1_3342

23. Guanylate kinase (GMP:ATP) (GK1), EC 2.7.4.8
   ATP + GMP ⇌ ADP + GDP  (cytosol)
   Genes: lcl_CP040626_1_prot_QMW90410_1_1036

24. 5'-nucleotidase (GMP) (NTD9), EC 3.1.3.5
   GMP + H2O → Guanosine + Phosphate  (cytosol)
   Genes: lcl_CP040626_1_prot_QMW90804_1_1443

25. Pyrimidine-nucleoside phosphorylase (uracil) (PYNP2r), EC 2.4.2.2, 2.4.2.3
   Phosphate + Uridine ⇌ Alpha-D-Ribose 1-phosphate + Uracil  (cytosol)
   Genes: lcl_CP040626_1_prot_QMW91878_1_2571 or lcl_CP040626_1_prot_QMW92012_1_2707

26. Uracil phosphoribosyltransferase (UPPRT), EC 2.4.2.9
   5-Phospho-alpha-D-ribose 1-diphosphate + Uracil → Diphosphate + UMP  (cytosol)
   Genes: lcl_CP040626_1_prot_QMW91420_1_2100 or lcl_CP040626_1_prot_QMW92344_1_3051

27. 5'-nucleotidase (UMP) (NTD2), EC 3.1.3.5
   H2O + UMP → Phosphate + Uridine  (cytosol)
   Genes: lcl_CP040626_1_prot_QMW90804_1_1443

28. Uridine kinase  ATPUridine (URIK1), EC 2.7.1.213, 2.7.1.48
   ATP + Uridine → ADP + H+ + UMP  (cytosol)
   Genes: lcl_CP040626_1_prot_QMW89975_1_582

29. UMP kinase (UMPK), EC 2.7.4.14, 2.7.4.22, 2.7.4.4
   ATP + UMP ⇌ ADP + UDP  (cytosol)
   Genes: lcl_CP040626_1_prot_QMW90458_1_1086

30. Uridine kinase (GTP:Uridine) (URIK2), EC 2.7.1.48
   GTP + Uridine → GDP + H+ + UMP  (cytosol)
   Genes: lcl_CP040626_1_prot_QMW89975_1_582

31. Adenine phosphoribosyltransferase (ADPT), EC 2.4.2.7, 2.4.2.8
   Adenine + 5-Phospho-alpha-D-ribose 1-diphosphate → AMP + Diphosphate  (cytosol)
   Genes: lcl_CP040626_1_prot_QMW91566_1_2249 or lcl_CP040626_1_prot_QMW92648_1_3363

32. Cytidylate kinase (CMP) (CYTK1), EC 2.7.4.14, 2.7.4.25
   ATP + CMP ⇌ ADP + CDP  (cytosol)
   Genes: lcl_CP040626_1_prot_QMW90941_1_1585

33. Nucleoside-diphosphate kinase (ATP:CDP) (NDPK3), EC 2.7.4.6
   ATP + CDP ⇌ ADP + CTP  (cytosol)
   Genes: lcl_CP040626_1_prot_QMW90124_1_735

34. Nucleoside-triphosphatase (CTP) (NTP5), EC 3.6.1.15, 3.6.1.5
   CTP + H2O → CDP + H+ + Phosphate  (cytosol)
   Genes: lcl_CP040626_1_prot_QMW90420_1_1046 or lcl_CP040626_1_prot_QMW91633_1_2317 or lcl_CP040626_1_prot_QMW92401_1_3110

35. Pyruvate kinase(4) (PYK4), EC 2.7.1.40
   CDP + H+ + Phosphoenolpyruvate → CTP + Pyruvate  (cytosol)
   Genes: lcl_CP040626_1_prot_QMW91650_1_2334

36. Nucleoside triphosphate pyrophosphorylase (ctp) (NTPP4), EC 3.6.1.65, 3.6.1.8, 3.6.1.9
   CTP + H2O → CMP + H+ + Diphosphate  (cytosol)
   Genes: lcl_CP040626_1_prot_QMW92637_1_3352

37. Ribonucleoside triphosphate reductase  CTP (RNTR3), EC 1.17.4.2
   CTP + Reduced thioredoxin → DCTP + H2O + Oxidized thioredoxin  (cytosol)
   Genes: lcl_CP040626_1_prot_QMW92658_1_3373 or lcl_CP040627_1_prot_QMW92836_1_3483

38. DCTP deaminase (DCTPD), EC 3.5.4.13
   DCTP + H2O + H+ → DUTP + Ammonium  (cytosol)
   Genes: lcl_CP040626_1_prot_QMW92343_1_3050

39. DUTP diphosphatase (DUTPDP), EC 3.6.1.-, 3.6.1.23, 3.6.1.9
   DUTP + H2O → DUMP + H+ + Diphosphate  (cytosol)
   Genes: lcl_CP040626_1_prot_QMW92181_1_2882

40. 5'-nucleotidase (dUMP) (NTD1), EC 3.1.3.5, 3.1.3.89
   DUMP + H2O → Deoxyuridine + Phosphate  (cytosol)
   Genes: lcl_CP040626_1_prot_QMW90804_1_1443

41. Deoxyuridine kinase (ATP:Deoxyuridine) (DURIK1), EC 2.7.1.145, 2.7.1.21
   ATP + Deoxyuridine → ADP + DUMP + H+  (cytosol)
   Genes: lcl_CP040626_1_prot_QMW92350_1_3057

42. Thymidylate synthase (TMDS), EC 2.1.1.45
   DUMP + 5,10-Methylenetetrahydrofolate → 7,8-Dihydrofolate + DTMP  (cytosol)
   Genes: lcl_CP040626_1_prot_QMW89543_1_137

43. DTMP kinase (DTMPK), EC 2.7.4.12, 2.7.4.13, 2.7.4.9
   ATP + DTMP ⇌ ADP + DTDP  (cytosol)
   Genes: lcl_CP040626_1_prot_QMW92613_1_3328

44. Nucleoside-diphosphate kinase (ATP:dTDP) (NDPK4), EC 2.7.4.6
   ATP + DTDP ⇌ ADP + DTTP  (cytosol)
   Genes: lcl_CP040626_1_prot_QMW90124_1_735

45. Nucleoside triphosphate pyrophosphorylase (dttp) (NTPP7), EC 3.6.1.19, 3.6.1.9
   DTTP + H2O → DTMP + H+ + Diphosphate  (cytosol)
   Genes: lcl_CP040626_1_prot_QMW92286_1_2992 or lcl_CP040626_1_prot_QMW92637_1_3352

46. 5'-nucleotidase (dTMP) (NTD5), EC 3.1.3.35, 3.1.3.5, 3.1.3.89
   DTMP + H2O → Phosphate + Thymidine  (cytosol)
   Genes: lcl_CP040626_1_prot_QMW90804_1_1443

47. Thymidine kinase (ATP:thymidine) (TMDK1), EC 2.7.1.145, 2.7.1.21
   ATP + Thymidine → ADP + DTMP + H+  (cytosol)
   Genes: lcl_CP040626_1_prot_QMW92350_1_3057

48. Uridylate kinase (dUMP) (URIDK2r), EC 2.7.4.13, 2.7.4.4, 2.7.4.9
   ATP + DUMP ⇌ ADP + DUDP  (cytosol)
   Genes: lcl_CP040626_1_prot_QMW90458_1_1086 or lcl_CP040626_1_prot_QMW92126_1_2824

49. Nucleoside-diphosphate kinase (ATP:dUDP) (NDPK6), EC 2.7.4.6
   ATP + DUDP ⇌ ADP + DUTP  (cytosol)
   Genes: lcl_CP040626_1_prot_QMW90124_1_735

50. Nucleoside-diphosphate kinase (ATP:dCDP) (NDPK7), EC 2.7.4.6
   ATP + DCDP ⇌ ADP + DCTP  (cytosol)
   Genes: lcl_CP040626_1_prot_QMW90124_1_735

51. Nucleoside triphosphate pyrophosphorylase (dctp) (NTPP3), EC 3.6.1.12, 3.6.1.65, 3.6.1.9
   DCTP + H2O → DCMP + H+ + Diphosphate  (cytosol)
   Genes: lcl_CP040626_1_prot_QMW92637_1_3352

52. Cytidylate kinase (dCMP) (CYTK2), EC 2.7.4.13, 2.7.4.14, 2.7.4.25
   ATP + DCMP ⇌ ADP + DCDP  (cytosol)
   Genes: lcl_CP040626_1_prot_QMW90941_1_1585

53. 5'-nucleotidase (dCMP) (NTD3), EC 3.1.3.5, 3.1.3.89
   DCMP + H2O → Deoxycytidine + Phosphate  (cytosol)
   Genes: lcl_CP040626_1_prot_QMW90804_1_1443

54. Deoxycytidine deaminase (DCYTD), EC 3.5.4.5
   Deoxycytidine + H2O + H+ → Deoxyuridine + Ammonium  (cytosol)
   Genes: lcl_CP040626_1_prot_QMW91970_1_2664 or lcl_CP040626_1_prot_QMW92343_1_3050

55. Ribonucleoside-triphosphate reductase (CTP) (flavodoxin) (RNTR3c)
   CTP + Flavodoxin (reduced) - obsolete → DCTP + Flavodoxin (oxidized) - obsolete + H2O  (cytosol)
   Genes: lcl_CP040627_1_prot_QMW92837_1_3484

56. Ribonucleoside-diphosphate reductase (CDP) (RNDR3), EC 1.17.4.1
   CDP + Reduced thioredoxin → DCDP + H2O + Oxidized thioredoxin  (cytosol)
   Genes: lcl_CP040626_1_prot_QMW90323_1_946 or lcl_CP040626_1_prot_QMW91352_1_2026 or (lcl_CP040626_1_prot_QMW92528_1_3242 and lcl_CP040626_1_prot_QMW92529_1_3243)

57. Diguanylate cyclase (DGUNC)
   2 GTP → Cyclic diguanosine monophosphate + 2 Diphosphate  (cytosol)
   Genes: lcl_CP040626_1_prot_QMW89857_1_460 or lcl_CP040626_1_prot_QMW90819_1_1460 or lcl_CP040626_1_prot_QMW91146_1_1809 or lcl_CP040626_1_prot_QMW92183_1_2884 or lcl_CP040626_1_prot_QMW92187_1_2888 or lcl_CP040626_1_prot_QMW92531_1_3245 or lcl_CP040627_1_prot_QMW93018_1_3685 or lcl_CP040627_1_prot_QMW93270_1_3954

58. Guanylate cyclase (GUACYC), EC 4.6.1.1, 4.6.1.2
   GTP → 3',5'-Cyclic GMP + Diphosphate  (cytosol)
   Genes: lcl_CP040626_1_prot_QMW89770_1_370 or lcl_CP040626_1_prot_QMW91559_1_2242

59. 3',5'-cyclic-nucleotide phosphodiesterase (PDE4), EC 3.1.4.17, 3.1.4.35
   3',5'-Cyclic GMP + H2O → GMP + H+  (cytosol)
   Genes: lcl_CP040626_1_prot_QMW89699_1_298 or lcl_CP040627_1_prot_QMW93009_1_3676

60. Linear diguanylate phosphodiesterase (LDGUNPD)
   5-Phosphoguanylyl(3->5)guanosine + H2O → 2 GMP + H+  (cytosol)
   Genes: lcl_CP040627_1_prot_QMW93426_1_3632

61. Nucleoside-diphosphate kinase (ATP:GDP) (NDPK1), EC 2.7.4.6
   ATP + GDP ⇌ ADP + GTP  (cytosol)
   Genes: lcl_CP040626_1_prot_QMW90124_1_735

62. Nucleoside-diphosphate kinase (ATP:UDP) (NDPK2), EC 2.7.4.6
   ATP + UDP ⇌ ADP + UTP  (cytosol)
   Genes: lcl_CP040626_1_prot_QMW90124_1_735

63. Nucleoside triphosphate pyrophosphorylase (utp) (NTPP8), EC 3.6.1.8, 3.6.1.9
   H2O + UTP → H+ + Diphosphate + UMP  (cytosol)
   Genes: lcl_CP040626_1_prot_QMW92286_1_2992 or lcl_CP040626_1_prot_QMW92637_1_3352

64. Ribonucleoside triphosphate reductase  UTP (RNTR4), EC 1.17.4.2
   Reduced thioredoxin + UTP → DUTP + H2O + Oxidized thioredoxin  (cytosol)
   Genes: lcl_CP040626_1_prot_QMW92658_1_3373 or lcl_CP040627_1_prot_QMW92836_1_3483

65. Ribonucleoside-triphosphate reductase (UTP) (flavodoxin) (RNTR4c)
   Flavodoxin (reduced) - obsolete + UTP → DUTP + Flavodoxin (oxidized) - obsolete + H2O  (cytosol)
   Genes: lcl_CP040627_1_prot_QMW92837_1_3484

66. Nicotinate-nucleotide adenylyltransferase (NNATr), EC 2.7.7.1, 2.7.7.18
   ATP + H+ + Nicotinate D-ribonucleotide ⇌ Deamino-NAD+ + Diphosphate  (cytosol)
   Genes: lcl_CP040626_1_prot_QMW92266_1_2970

67. 5'-nucleotidase (CMP) (NTD4), EC 3.1.3.5, 3.1.3.91
   CMP + H2O → Cytidine + Phosphate  (cytosol)
   Genes: lcl_CP040626_1_prot_QMW90804_1_1443

68. Cytidine deaminase (CYTD), EC 3.5.4.5
   Cytidine + H2O + H+ → Ammonium + Uridine  (cytosol)
   Genes: lcl_CP040626_1_prot_QMW91970_1_2664

69. Cytidine kinase (GTP) (CYTDK2), EC 2.7.1.213, 2.7.1.48
   Cytidine + GTP → CMP + GDP + H+  (cytosol)
   Genes: lcl_CP040626_1_prot_QMW89975_1_582

70. 5'-nucleotidase (AMP) (NTD7), EC 3.1.3.5
   AMP + H2O → Adenosine + Phosphate  (cytosol)
   Genes: lcl_CP040626_1_prot_QMW90804_1_1443 or lcl_CP040626_1_prot_QMW91633_1_2317

71. Adenosine deaminase (ADA), EC 3.5.4.4
   Adenosine + H2O + H+ → Inosine + Ammonium  (cytosol)
   Genes: lcl_CP040627_1_prot_QMW93049_1_3716

72. Nucleoside-triphosphatase (GTP) (NTP3), EC 3.6.1.15, 3.6.1.5, 3.6.5.1, 3.6.5.2, 3.6.5.3, 3.6.5.4, 3.6.5.5, 3.6.5.6
   GTP + H2O → GDP + H+ + Phosphate  (cytosol)
   Genes: lcl_CP040626_1_prot_QMW90134_1_746 or lcl_CP040626_1_prot_QMW90420_1_1046 or lcl_CP040626_1_prot_QMW90471_1_1099 or lcl_CP040626_1_prot_QMW90898_1_1541 or lcl_CP040626_1_prot_QMW90945_1_1589 or lcl_CP040626_1_prot_QMW92577_1_3291 or (lcl_CP040626_1_prot_QMW90690_1_1326 and lcl_CP040626_1_prot_QMW92576_1_3290 and lcl_CP040626_1_prot_QMW92577_1_3291)

73. Nucleoside triphosphate pyrophosphorylase (gtp) (NTPP2), EC 3.6.1.-, 3.6.1.8, 3.6.1.9
   GTP + H2O → GMP + H+ + Diphosphate  (cytosol)
   Genes: lcl_CP040626_1_prot_QMW92637_1_3352

74. Nucleoside triphosphate pyrophosphorylase (atp) (NTPP6), EC 3.6.1.8, 3.6.1.9
   ATP + H2O → AMP + H+ + Diphosphate  (cytosol)
   Genes: lcl_CP040626_1_prot_QMW92637_1_3352

75. 3',5'-cyclic-nucleotide phosphodiesterase (PDE1), EC 3.1.4.17, 3.1.4.53
   CAMP + H2O → AMP + H+  (cytosol)
   Genes: lcl_CP040626_1_prot_QMW89699_1_298

76. Pyruvate kinase(2) (PYK2), EC 2.7.1.40
   H+ + Phosphoenolpyruvate + UDP → Pyruvate + UTP  (cytosol)
   Genes: lcl_CP040626_1_prot_QMW91650_1_2334

77. Pyruvate kinase(3) (PYK3), EC 2.7.1.40
   GDP + H+ + Phosphoenolpyruvate → GTP + Pyruvate  (cytosol)
   Genes: lcl_CP040626_1_prot_QMW91650_1_2334

78. Ribonucleoside-diphosphate reductase (ADP) (RNDR1), EC 1.17.4.1
   ADP + Reduced thioredoxin → DADP + H2O + Oxidized thioredoxin  (cytosol)
   Genes: lcl_CP040626_1_prot_QMW90323_1_946 or lcl_CP040626_1_prot_QMW91352_1_2026 or (lcl_CP040626_1_prot_QMW92528_1_3242 and lcl_CP040626_1_prot_QMW92529_1_3243)

79. Deoxyadenylate kinase (DADK), EC 2.7.4.11, 2.7.4.13, 2.7.4.3
   ATP + DAMP ⇌ ADP + DADP  (cytosol)
   Genes: lcl_CP040626_1_prot_QMW92553_1_3267

80. Nucleoside-diphosphate kinase (ATP:dADP) (NDPK8), EC 2.7.4.6
   ATP + DADP ⇌ ADP + DATP  (cytosol)
   Genes: lcl_CP040626_1_prot_QMW90124_1_735

81. DATP amine hydrolysis (spontaneous) (DATPHs)
   DATP + H2O + H+ → DITP(4-) + Ammonium  (cytosol)
   Genes: none (spontaneous)

82. Nucleoside triphosphate pyrophosphorylase (ditp) (NTPP10), EC 3.6.1.-, 3.6.1.66
   DITP(4-) + H2O → DIMP C10H12N4O7P + H+ + Diphosphate  (cytosol)
   Genes: lcl_CP040626_1_prot_QMW92637_1_3352

83. 5'-nucleotidase (dIMP) (NTD12)
   DIMP C10H12N4O7P + H2O → Deoxyinosine + Phosphate  (cytosol)

84. Nucleoside triphosphate pyrophosphorylase (datp) (NTPP5), EC 3.6.1.19, 3.6.1.9
   DATP + H2O → DAMP + H+ + Diphosphate  (cytosol)
   Genes: lcl_CP040626_1_prot_QMW92637_1_3352

85. 5'-nucleotidase (dAMP) (NTD6), EC 3.1.3.5, 3.1.3.89
   DAMP + H2O → Deoxyadenosine + Phosphate  (cytosol)
   Genes: lcl_CP040626_1_prot_QMW90804_1_1443

86. Deoxyadenosine deaminase (DADA), EC 3.5.4.4
   Deoxyadenosine + H2O + H+ → Deoxyinosine + Ammonium  (cytosol)
   Genes: lcl_CP040627_1_prot_QMW93049_1_3716

87. Ribonucleoside-diphosphate reductase (GDP) (RNDR2), EC 1.17.4.1
   GDP + Reduced thioredoxin → DGDP + H2O + Oxidized thioredoxin  (cytosol)
   Genes: lcl_CP040626_1_prot_QMW90323_1_946 or lcl_CP040626_1_prot_QMW91352_1_2026 or (lcl_CP040626_1_prot_QMW92528_1_3242 and lcl_CP040626_1_prot_QMW92529_1_3243)

88. Deoxyguanylate kinase (dGMP:ATP) (DGK1), EC 2.7.4.12, 2.7.4.13, 2.7.4.8
   ATP + DGMP ⇌ ADP + DGDP  (cytosol)
   Genes: lcl_CP040626_1_prot_QMW90410_1_1036

89. Nucleoside-diphosphate kinase (ATP:dGDP) (NDPK5), EC 2.7.4.6
   ATP + DGDP ⇌ ADP + DGTP  (cytosol)
   Genes: lcl_CP040626_1_prot_QMW90124_1_735

90. Nucleoside triphosphate pyrophosphorylase (dgtp) (NTPP1), EC 3.6.1.-, 3.6.1.19, 3.6.1.9
   DGTP + H2O → DGMP + H+ + Diphosphate  (cytosol)
   Genes: lcl_CP040626_1_prot_QMW92637_1_3352

91. 5'-nucleotidase (dGMP) (NTD8), EC 3.1.3.5, 3.1.3.89
   DGMP + H2O → Deoxyguanosine + Phosphate  (cytosol)
   Genes: lcl_CP040626_1_prot_QMW90804_1_1443

92. Nucleoside triphosphate tripolyhydrolase (NTPTP1), EC 3.1.5.1
   DGTP + H2O → Deoxyguanosine + Inorganic triphosphate  (cytosol)
   Genes: lcl_CP040626_1_prot_QMW92039_1_2735

93. Ribonucleoside-diphosphate reductase (UDP) (RNDR4), EC 1.17.4.1
   Reduced thioredoxin + UDP → DUDP + H2O + Oxidized thioredoxin  (cytosol)
   Genes: lcl_CP040626_1_prot_QMW90323_1_946 or lcl_CP040626_1_prot_QMW91352_1_2026 or (lcl_CP040626_1_prot_QMW92528_1_3242 and lcl_CP040626_1_prot_QMW92529_1_3243)

94. Ribonucleoside triphosphate reductase  ATP (RNTR1), EC 1.17.4.2
   ATP + Reduced thioredoxin → DATP + H2O + Oxidized thioredoxin  (cytosol)
   Genes: lcl_CP040626_1_prot_QMW92658_1_3373 or lcl_CP040627_1_prot_QMW92836_1_3483

95. Ribonucleoside-triphosphate reductase (ATP) (flavodoxin) (RNTR1c)
   ATP + Flavodoxin (reduced) - obsolete → DATP + Flavodoxin (oxidized) - obsolete + H2O  (cytosol)
   Genes: lcl_CP040627_1_prot_QMW92837_1_3484

96. Ribonucleoside triphosphate reductase  GTP (RNTR2), EC 1.17.4.2
   GTP + Reduced thioredoxin → DGTP + H2O + Oxidized thioredoxin  (cytosol)
   Genes: lcl_CP040626_1_prot_QMW92658_1_3373 or lcl_CP040627_1_prot_QMW92836_1_3483

97. Ribonucleoside-triphosphate reductase (GTP) (flavodoxin) (RNTR2c)
   Flavodoxin (reduced) - obsolete + GTP → DGTP + Flavodoxin (oxidized) - obsolete + H2O  (cytosol)
   Genes: lcl_CP040627_1_prot_QMW92837_1_3484

Genes: lcl_CP040627_1_prot_QMW93049_1_3716, lcl_CP040626_1_prot_QMW91843_1_2536, lcl_CP040626_1_prot_QMW92553_1_3267, lcl_CP040626_1_prot_QMW91566_1_2249, lcl_CP040626_1_prot_QMW92648_1_3363, lcl_CP040626_1_prot_QMW89521_1_114, lcl_CP040626_1_prot_QMW91970_1_2664, lcl_CP040626_1_prot_QMW89975_1_582, lcl_CP040626_1_prot_QMW90941_1_1585, lcl_CP040626_1_prot_QMW92343_1_3050, lcl_CP040626_1_prot_QMW90410_1_1036, lcl_CP040626_1_prot_QMW89857_1_460, lcl_CP040626_1_prot_QMW90819_1_1460, lcl_CP040626_1_prot_QMW91146_1_1809, lcl_CP040626_1_prot_QMW92183_1_2884, lcl_CP040626_1_prot_QMW92187_1_2888, lcl_CP040626_1_prot_QMW92531_1_3245, lcl_CP040627_1_prot_QMW93018_1_3685, lcl_CP040627_1_prot_QMW93270_1_3954, lcl_CP040626_1_prot_QMW92613_1_3328, lcl_CP040626_1_prot_QMW92350_1_3057, lcl_CP040626_1_prot_QMW91865_1_2558, lcl_CP040626_1_prot_QMW92012_1_2707, lcl_CP040626_1_prot_QMW92181_1_2882, lcl_CP040626_1_prot_QMW89770_1_370, lcl_CP040626_1_prot_QMW91559_1_2242, lcl_CP040627_1_prot_QMW93185_1_3860, lcl_CP040626_1_prot_QMW90133_1_745, lcl_CP040626_1_prot_QMW92627_1_3342, lcl_CP040626_1_prot_QMW91204_1_1871, lcl_CP040626_1_prot_QMW91216_1_1883, lcl_CP040627_1_prot_QMW93174_1_3849, lcl_CP040627_1_prot_QMW93177_1_3852, lcl_CP040627_1_prot_QMW93175_1_3850, lcl_CP040627_1_prot_QMW93176_1_3851, lcl_CP040626_1_prot_QMW91203_1_1870, lcl_CP040626_1_prot_QMW91205_1_1872, lcl_CP040627_1_prot_QMW93426_1_3632, lcl_CP040626_1_prot_QMW90124_1_735, lcl_CP040626_1_prot_QMW92266_1_2970, lcl_CP040626_1_prot_QMW90804_1_1443, lcl_CP040626_1_prot_QMW91633_1_2317, lcl_CP040626_1_prot_QMW90420_1_1046, lcl_CP040626_1_prot_QMW90134_1_746, lcl_CP040626_1_prot_QMW90471_1_1099, lcl_CP040626_1_prot_QMW90898_1_1541, lcl_CP040626_1_prot_QMW90945_1_1589, lcl_CP040626_1_prot_QMW92577_1_3291, lcl_CP040626_1_prot_QMW90690_1_1326, lcl_CP040626_1_prot_QMW92576_1_3290, lcl_CP040626_1_prot_QMW92401_1_3110, lcl_CP040626_1_prot_QMW92637_1_3352, lcl_CP040626_1_prot_QMW92286_1_2992, lcl_CP040626_1_prot_QMW92039_1_2735, lcl_CP040626_1_prot_QMW89699_1_298, lcl_CP040627_1_prot_QMW93009_1_3676, lcl_CP040626_1_prot_QMW91969_1_2663, lcl_CP040626_1_prot_QMW92756_1_880, lcl_CP040626_1_prot_QMW91650_1_2334, lcl_CP040626_1_prot_QMW91878_1_2571, lcl_CP040626_1_prot_QMW90323_1_946, lcl_CP040626_1_prot_QMW91352_1_2026, lcl_CP040626_1_prot_QMW92528_1_3242, lcl_CP040626_1_prot_QMW92529_1_3243, lcl_CP040626_1_prot_QMW92658_1_3373, lcl_CP040627_1_prot_QMW92836_1_3483, lcl_CP040627_1_prot_QMW92837_1_3484, lcl_CP040626_1_prot_QMW89543_1_137, lcl_CP040626_1_prot_QMW90458_1_1086, lcl_CP040626_1_prot_QMW91420_1_2100, lcl_CP040626_1_prot_QMW92344_1_3051, lcl_CP040626_1_prot_QMW92126_1_2824, lcl_CP040626_1_prot_QMW91094_1_1743